AGORA2 Citrobacter freundii GTC 09629: Glutamate metabolism
Organism: Citrobacter freundii GTC 09629
14 reactions and 23 genes.

1. D-Glutamate hydro-lyase (cyclizing)
   D-Glutamate ⇌ 5-Oxo-D-proline + H2O  (cytosol)
   Genes: H922_RS07140

2. glutamate racemase, EC 5.1.1.3
   D-Glutamate ⇌ L-glutamate  (cytosol)
   Genes: 1297584.3.2659.peg

3. L-Alanine Transaminase, EC 2.6.1.2
   2-Oxoglutarate + L-alanine ⇌ L-glutamate + Pyruvate  (cytosol)
   Genes: 1297584.3.2441.peg

4. ATP:L-glutamate 1-phosphotransferase
   ATP + L-glutamate + H+ ⇌ ADP + L-Glutamyl 1-phosphate  (cytosol)
   Genes: pgk [WP_003027032.1] or H922_RS12910

5. Glutamine Synthetase, EC 6.3.1.2
   ATP + L-glutamate + Ammonium → ADP + L-glutamine + H+ + phosphate  (cytosol)
   Genes: 1297584.3.2555_18.peg

6. glutaminase, EC 1.4.1.13, 1.4.7.1, 3.5.1.2, 3.5.1.38, 4.3.3.6, 6.3.4.2, 6.3.5.2, 6.3.5.4, 6.3.5.5
   L-glutamine + H2O → L-glutamate + Ammonium  (cytosol)
   Genes: 1297584.3.1181.peg or 1297584.3.3725.peg

7. Glutamate Decarboxylase, EC 4.1.1.15
   L-glutamate + H+ → 4-Aminobutanoate + CO2  (cytosol)
   Genes: WP_003031857.1 or speA [WP_003027059.1]

8. 4-aminobutyrate transaminase, EC 2.6.1.19
   4-Aminobutanoate + 2-Oxoglutarate → L-glutamate + Succinic semialdehyde  (cytosol)
   Genes: H922_RS01510 or H922_RS10045

9. glutamate dehydrogenase (NAD), EC 1.4.1.4
   L-glutamate + H2O + NAD+ → 2-Oxoglutarate + H+ + NADH + Ammonium  (cytosol)
   Genes: 1297584.3.714.peg

10. glutamate dehydrogenase (NADP), EC 1.4.1.4
   L-glutamate + H2O + NADP+ ⇌ 2-Oxoglutarate + H+ + NADPH + Ammonium  (cytosol)
   Genes: 1297584.3.3176_8.peg or 1297584.3.714.peg

11. L-Glutamate:NADP+ oxidoreductase (transaminating), EC 1.4.1.13
   2 L-glutamate + NADP+ ⇌ 2-Oxoglutarate + L-glutamine + H+ + NADPH  (cytosol)
   Genes: (H922_RS00260 or H922_RS14465) and (H922_RS05765 or H922_RS14470)

12. glutamate synthase (NADH2), EC 1.4.1.13
   2-Oxoglutarate + L-glutamine + H+ + NADH → 2 L-glutamate + NAD+  (cytosol)
   Genes: 1297584.3.1875_1.peg or 1297584.3.1876_2.peg or 1297584.3.3372_2.peg or 1297584.3.4807_2.peg

13. 1-pyrroline-5-carboxylate dehydrogenase, EC 1.5.1.12
   1-Pyrroline-5-carboxylate + 2 H2O + NAD+ → L-glutamate + H+ + NADH  (cytosol)
   Genes: H922_RS02605

14. 1-pyrroline-5-carboxylate dehydrogenase, EC 1.5.1.12
   L-Glutamate 5-semialdehyde + H2O + NAD+ → L-glutamate + 2 H+ + NADH  (cytosol)
   Genes: H922_RS02605